Pseudomonas_E_iridis_S13_bc10_testmultiplegenomes (TheMEMOLab/SalmonMicrobialGenomeAtlas_SMGA): Glycerophospholipid metabolism (part 2 of 2)
Organism: an organism or community that the file does not name
151 reactions and 28 genes.

- H2O + Phosphatidylglycerophosphate (12-methyltridecanoyl, iso-C14) -> Phosphatidylglycerol (12-methyltridecanoyl, iso-C14) + phosphate in the cytosol. isotetradecanoyl-Phosphatidylglycerophosphate phosphohydrolase, encoded by Pseudomonas_E_iridis_S13_bc10__testmultiplegenomes.RAST.CDS.5247.
- CDP-1,2-diisopentadecanoylglycerol (13-methyl-tetradecanoyl, iso-C15) + Glycerol 3-phosphate -> CMP + H+ + Phosphatidylglycerophosphate (13-methyltetradecanoyl, iso-C15) in the cytosol. isopentadecanoyl-CDPdiacylglycerolsn-glycerol-3-phosphate 3-phosphatidyltransferase, encoded by Pseudomonas_E_iridis_S13_bc10__testmultiplegenomes.RAST.CDS.1293.
- H2O + Phosphatidylglycerophosphate (13-methyltetradecanoyl, iso-C15) -> Phosphatidylglycerol (13-methyltetradecanoyl, iso-C15) + phosphate in the cytosol. isopentadecanoyl-Phosphatidylglycerophosphate phosphohydrolase, encoded by Pseudomonas_E_iridis_S13_bc10__testmultiplegenomes.RAST.CDS.5247.
- CDP-1,2-diisohexadecanoylglycerol (14-methyl-pentadecanoyl, iso-C16) + Glycerol 3-phosphate -> CMP + H+ + Phosphatidylglycerophosphate (14-methylpentadecanoyl, iso-C16) in the cytosol. isohexadecanoyl-CDPdiacylglycerolsn-glycerol-3-phosphate 3-phosphatidyltransferase, encoded by Pseudomonas_E_iridis_S13_bc10__testmultiplegenomes.RAST.CDS.1293.
- H2O + Phosphatidylglycerophosphate (14-methylpentadecanoyl, iso-C16) -> Phosphatidylglycerol (14-methylpentadecanoyl, iso-C16) + phosphate in the cytosol. isohexadecanoyl-Phosphatidylglycerophosphate phosphohydrolase, encoded by Pseudomonas_E_iridis_S13_bc10__testmultiplegenomes.RAST.CDS.5247.
- CDP-1,2-diisoheptadecanoylglycerol (15-methyl-hexadecanoyl, iso-C17) + Glycerol 3-phosphate -> CMP + H+ + Phosphatidylglycerophosphate (15-methyl-hexadecanoyl, iso-C17) in the cytosol. isoheptadecanoyl-CDPdiacylglycerolsn-glycerol-3-phosphate 3-phosphatidyltransferase, encoded by Pseudomonas_E_iridis_S13_bc10__testmultiplegenomes.RAST.CDS.1293.
- H2O + Phosphatidylglycerophosphate (15-methyl-hexadecanoyl, iso-C17) -> Phosphatidylglycerol (15-methyl-hexadecanoyl, iso-C17) + phosphate in the cytosol. isoheptadecanoyl-Phosphatidylglycerophosphate phosphohydrolase, encoded by Pseudomonas_E_iridis_S13_bc10__testmultiplegenomes.RAST.CDS.5247.
- CDP-1,2-dioctadecanoylglycerol + L-serine -> CMP + H+ + phosphatidylserine (dioctadecanoyl, n-C18:0) in the cytosol. Phosphatidylserine syntase (n-C18:0) (EC 2.7.8.8), encoded by Pseudomonas_E_iridis_S13_bc10__testmultiplegenomes.RAST.CDS.5496 or Pseudomonas_E_iridis_S13_bc10__testmultiplegenomes.RAST.CDS.1553.
- H+ + phosphatidylserine (dioctadecanoyl, n-C18:0) -> CO2 + phosphatidylethanolamine (dioctadecanoyl, n-C18:0) in the cytosol. Phosphatidylserine decarboxylase (n-C18:0) (EC 4.1.1.65), encoded by Pseudomonas_E_iridis_S13_bc10__testmultiplegenomes.RAST.CDS.3954.
- 1,2-Diacyl-sn-glycerol (dioctadec-11-enoyl, n-C18:1) + ATP -> ADP + H+ + 1,2-dioctadec-11-enoyl-sn-glycerol 3-phosphate in the cytosol. diacylglycerol kinase (n-C18:1), encoded by Pseudomonas_E_iridis_S13_bc10__testmultiplegenomes.RAST.CDS.3251.
- sn-Glycero-3-phosphocholine + H2O -> Choline + Glycerol 3-phosphate + H+ in the cytosol. Glycerophosphodiester Phosphodiesterase (Glycerophosphocholine) (EC 3.1.4.2, 3.1.4.46), encoded by Pseudomonas_E_iridis_S13_bc10__testmultiplegenomes.RAST.CDS.636.
- Glycerophosphoserine + H2O -> Glycerol 3-phosphate + H+ + L-serine in the cytosol. Glycerophosphodiester phosphodiesterase (Glycerophosphoserine) (EC 3.1.4.46), encoded by Pseudomonas_E_iridis_S13_bc10__testmultiplegenomes.RAST.CDS.636.
- CDP-1,2-dianteisopentadecanoylglycerol (12-methyl-tetradecanoyl, anteiso-C15) + L-serine -> CMP + H+ + Phosphatidylserine (12-methyl-tetradecanoyl, anteiso-C15) in the cytosol. anteisopentadecanoyl-CDPdiacylglycerol-serine O-phosphatidyltransferase, encoded by Pseudomonas_E_iridis_S13_bc10__testmultiplegenomes.RAST.CDS.1553 or Pseudomonas_E_iridis_S13_bc10__testmultiplegenomes.RAST.CDS.5496.
- H+ + Phosphatidylserine (12-methyl-tetradecanoyl, anteiso-C15) -> CO2 + Phosphatidylethanolamine (12-methyl-tetradecanoyl, anteiso-C15) in the cytosol. anteisopentadecanoyl-phosphatidylserine decarboxylase, encoded by Pseudomonas_E_iridis_S13_bc10__testmultiplegenomes.RAST.CDS.3954.
- CDP-1,2-dianteisoheptadecanoylglycerol (14-methyl-hexadecanoyl, anteiso-C17) + L-serine -> CMP + H+ + Phosphatidylserine (14-methyl-hexadecanoyl, anteiso-C17) in the cytosol. anteisoheptadecanoyl-CDPdiacylglycerol-serine O-phosphatidyltransferase, encoded by Pseudomonas_E_iridis_S13_bc10__testmultiplegenomes.RAST.CDS.5496 or Pseudomonas_E_iridis_S13_bc10__testmultiplegenomes.RAST.CDS.1553.
- H+ + Phosphatidylserine (14-methyl-hexadecanoyl, anteiso-C17) -> CO2 + Phosphatidylethanolamine (14-methyl-hexadecanoyl, anteiso-C17) in the cytosol. anteisoheptadecanoyl-phosphatidylserine decarboxylase, encoded by Pseudomonas_E_iridis_S13_bc10__testmultiplegenomes.RAST.CDS.3954.
- CDP-1,2-diisotetradecanoylglycerol (12-methyl-tridecanoyl, iso-C14) + L-serine -> CMP + H+ + Phosphatidylserine (12-methyl-tridecanoyl, iso-C14) in the cytosol. isotetradecanoyl-CDPdiacylglycerol-serine O-phosphatidyltransferase, encoded by Pseudomonas_E_iridis_S13_bc10__testmultiplegenomes.RAST.CDS.1553 or Pseudomonas_E_iridis_S13_bc10__testmultiplegenomes.RAST.CDS.5496.
- H+ + Phosphatidylserine (12-methyl-tridecanoyl, iso-C14) -> CO2 + Phosphatidylethanolamine (12-methyl-tridecanoyl, iso-C14) in the cytosol. isotetradecanoyl-phosphatidylserine decarboxylase, encoded by Pseudomonas_E_iridis_S13_bc10__testmultiplegenomes.RAST.CDS.3954.
- CDP-1,2-diisopentadecanoylglycerol (13-methyl-tetradecanoyl, iso-C15) + L-serine -> CMP + H+ + Phosphatidylserine (13-methyl-tetradecanoyl, iso-C15) in the cytosol. isopentadecanoyl-CDPdiacylglycerol-serine O-phosphatidyltransferase, encoded by Pseudomonas_E_iridis_S13_bc10__testmultiplegenomes.RAST.CDS.1553 or Pseudomonas_E_iridis_S13_bc10__testmultiplegenomes.RAST.CDS.5496.
- H+ + Phosphatidylserine (13-methyl-tetradecanoyl, iso-C15) -> CO2 + Phosphatidylethanolamine (13-methyl-tetradecanoyl, iso-C15) in the cytosol. isopentadecanoyl-phosphatidylserine decarboxylase, encoded by Pseudomonas_E_iridis_S13_bc10__testmultiplegenomes.RAST.CDS.3954.
- CDP-1,2-diisohexadecanoylglycerol (14-methyl-pentadecanoyl, iso-C16) + L-serine -> CMP + H+ + Phosphatidylserine (14-methyl-pentadecanoyl, iso-C16) in the cytosol. isohexadecanoyl-CDPdiacylglycerol-serine O-phosphatidyltransferase, encoded by Pseudomonas_E_iridis_S13_bc10__testmultiplegenomes.RAST.CDS.1553 or Pseudomonas_E_iridis_S13_bc10__testmultiplegenomes.RAST.CDS.5496.
- H+ + Phosphatidylserine (14-methyl-pentadecanoyl, iso-C16) -> CO2 + Phosphatidylethanolamine (14-methyl-pentadecanoyl, iso-C16) in the cytosol. isohexadecanoyl-phosphatidylserine decarboxylase, encoded by Pseudomonas_E_iridis_S13_bc10__testmultiplegenomes.RAST.CDS.3954.
- CDP-1,2-diisoheptadecanoylglycerol (15-methyl-hexadecanoyl, iso-C17) + L-serine -> CMP + H+ + Phosphatidylserine (15-methyl-hexadecanoyl, iso-C17) in the cytosol. isoheptadecanoyl-CDPdiacylglycerol-serine O-phosphatidyltransferase, encoded by Pseudomonas_E_iridis_S13_bc10__testmultiplegenomes.RAST.CDS.5496 or Pseudomonas_E_iridis_S13_bc10__testmultiplegenomes.RAST.CDS.1553.
- H+ + Phosphatidylserine (15-methyl-hexadecanoyl, iso-C17) -> CO2 + Phosphatidylethanolamine (15-methyl-hexadecanoyl, iso-C17) in the cytosol. isoheptadecanoyl-phosphatidylserine decarboxylase, encoded by Pseudomonas_E_iridis_S13_bc10__testmultiplegenomes.RAST.CDS.3954.
- 1,2-Dianteisoheptadecanoyl-sn-glycerol + ATP -> ADP + H+ + 1,2-dianteisoheptadecanoyl-sn-glycerol 3-phosphate (14-methyl-hexadecanoyl, anteiso-C17) in the cytosol. anteisoheptadecanoyl-Diacylglycerol kinase, encoded by Pseudomonas_E_iridis_S13_bc10__testmultiplegenomes.RAST.CDS.3251.
- CTP + H+ + 1,2-dianteisoheptadecanoyl-sn-glycerol 3-phosphate (14-methyl-hexadecanoyl, anteiso-C17) -> CDP-1,2-dianteisoheptadecanoylglycerol (14-methyl-hexadecanoyl, anteiso-C17) + Diphosphate in the cytosol. anteisoheptadecanoyl-phosphatidate cytidylyltransferase, encoded by Pseudomonas_E_iridis_S13_bc10__testmultiplegenomes.RAST.CDS.3332.
- 1,2-Dianteisopentadecanoyl-sn-glycerol + ATP -> ADP + H+ + 1,2-dianteisopentadecanoyl-sn-glycerol 3-phosphate (12-methyl-tetradecanoyl, anteiso-C15) in the cytosol. anteisopentadecanoyl-Diacylglycerol kinase, encoded by Pseudomonas_E_iridis_S13_bc10__testmultiplegenomes.RAST.CDS.3251.
- CTP + H+ + 1,2-dianteisopentadecanoyl-sn-glycerol 3-phosphate (12-methyl-tetradecanoyl, anteiso-C15) -> CDP-1,2-dianteisopentadecanoylglycerol (12-methyl-tetradecanoyl, anteiso-C15) + Diphosphate in the cytosol. anteisopentadecanoyl-phosphatidate cytidylyltransferase, encoded by Pseudomonas_E_iridis_S13_bc10__testmultiplegenomes.RAST.CDS.3332.
- 1,2-Diisoheptadecanoyl-sn-glycerol + ATP -> ADP + H+ + 1,2-diisoheptadecanoyl-sn-glycerol 3-phosphate (15-methyl-hexadecanoyl, iso-C17) in the cytosol. isoheptadecanoyl-Diacylglycerol kinase, encoded by Pseudomonas_E_iridis_S13_bc10__testmultiplegenomes.RAST.CDS.3251.
- CTP + H+ + 1,2-diisoheptadecanoyl-sn-glycerol 3-phosphate (15-methyl-hexadecanoyl, iso-C17) -> CDP-1,2-diisoheptadecanoylglycerol (15-methyl-hexadecanoyl, iso-C17) + Diphosphate in the cytosol. isoheptadecanoyl-phosphatidate cytidylyltransferase, encoded by Pseudomonas_E_iridis_S13_bc10__testmultiplegenomes.RAST.CDS.3332.
- 1,2-Diisohexadecanoyl-sn-glycerol + ATP -> ADP + H+ + 1,2-diisohexadecanoyl-sn-glycerol 3-phosphate (14-methyl-pentadecanoyl, iso-C16) in the cytosol. isohexadecanoyl-Diacylglycerol kinase, encoded by Pseudomonas_E_iridis_S13_bc10__testmultiplegenomes.RAST.CDS.3251.
- CTP + H+ + 1,2-diisohexadecanoyl-sn-glycerol 3-phosphate (14-methyl-pentadecanoyl, iso-C16) -> CDP-1,2-diisohexadecanoylglycerol (14-methyl-pentadecanoyl, iso-C16) + Diphosphate in the cytosol. isohexadecanoyl-phosphatidate cytidylyltransferase, encoded by Pseudomonas_E_iridis_S13_bc10__testmultiplegenomes.RAST.CDS.3332.
- 1,2-Diisopentadecanoyl-sn-glycerol + ATP -> ADP + H+ + 1,2-diisopentadecanoyl-sn-glycerol 3-phosphate (13-methyl-tetradecanoyl, iso-C15) in the cytosol. isopentadecanoyl-Diacylglycerol kinase, encoded by Pseudomonas_E_iridis_S13_bc10__testmultiplegenomes.RAST.CDS.3251.
- CTP + H+ + 1,2-diisopentadecanoyl-sn-glycerol 3-phosphate (13-methyl-tetradecanoyl, iso-C15) -> CDP-1,2-diisopentadecanoylglycerol (13-methyl-tetradecanoyl, iso-C15) + Diphosphate in the cytosol. isopentadecanoyl-phosphatidate cytidylyltransferase, encoded by Pseudomonas_E_iridis_S13_bc10__testmultiplegenomes.RAST.CDS.3332.
- 1,2-Diisotetradecanoyl-sn-glycerol + ATP -> ADP + H+ + 1,2-diisotetradecanoyl-sn-glycerol 3-phosphate (12-methyl-tridecanoyl, iso-C14) in the cytosol. isotetradecanoyl-Diacylglycerol kinase, encoded by Pseudomonas_E_iridis_S13_bc10__testmultiplegenomes.RAST.CDS.3251.
- CTP + H+ + 1,2-diisotetradecanoyl-sn-glycerol 3-phosphate (12-methyl-tridecanoyl, iso-C14) -> CDP-1,2-diisotetradecanoylglycerol (12-methyl-tridecanoyl, iso-C14) + Diphosphate in the cytosol. isotetradecanoyl-phosphatidate cytidylyltransferase, encoded by Pseudomonas_E_iridis_S13_bc10__testmultiplegenomes.RAST.CDS.3332.
- 1-Acyl-sn-glycero-3-phosphoethanolamine (n-C12:0) + H2O -> laurate + sn-Glycero-3-phosphoethanolamine + H+ in the cytosol. Lysophospholipase L1 (2-acylglycerophosphoethanolamine, n-C12:0), encoded by Pseudomonas_E_iridis_S13_bc10__testmultiplegenomes.RAST.CDS.4840 or Pseudomonas_E_iridis_S13_bc10__testmultiplegenomes.RAST.CDS.137.
- sn-Glycero-3-phosphoethanolamine + H2O -> Ethanolamine + Glycerol 3-phosphate + H+ in the cytosol. Glycerophosphodiester phosphodiesterase (Glycerophosphoethanolamine) (EC 3.1.4.2, 3.1.4.46), encoded by Pseudomonas_E_iridis_S13_bc10__testmultiplegenomes.RAST.CDS.636.
- 1-Acyl-sn-glycero-3-phosphoethanolamine (n-C14:0) + H2O -> sn-Glycero-3-phosphoethanolamine + H+ + tetradecanoate (n-C14:0) in the cytosol. Lysophospholipase L1 (2-acylglycerophosphoethanolamine, n-C14:0), encoded by Pseudomonas_E_iridis_S13_bc10__testmultiplegenomes.RAST.CDS.4840 or Pseudomonas_E_iridis_S13_bc10__testmultiplegenomes.RAST.CDS.137.
- 1-Acyl-sn-glycero-3-phosphoethanolamine (n-C14:1) + H2O -> sn-Glycero-3-phosphoethanolamine + H+ + tetradecenoate (n-C14:1) in the cytosol. Lysophospholipase L1 (2-acylglycerophosphoethanolamine, n-C14:1), encoded by Pseudomonas_E_iridis_S13_bc10__testmultiplegenomes.RAST.CDS.137 or Pseudomonas_E_iridis_S13_bc10__testmultiplegenomes.RAST.CDS.4840.
- 1-Acyl-sn-glycero-3-phosphoethanolamine (n-C16:0) + H2O -> sn-Glycero-3-phosphoethanolamine + H+ + Hexadecanoate (n-C16:0) in the cytosol. Lysophospholipase L1 (2-acylglycerophosphoethanolamine, n-C16:0), encoded by Pseudomonas_E_iridis_S13_bc10__testmultiplegenomes.RAST.CDS.4840 or Pseudomonas_E_iridis_S13_bc10__testmultiplegenomes.RAST.CDS.137.
- 1-Acyl-sn-glycero-3-phosphoethanolamine (n-C16:1) + H2O -> sn-Glycero-3-phosphoethanolamine + H+ + Hexadecenoate (n-C16:1) in the cytosol. Lysophospholipase L1 (2-acylglycerophosphoethanolamine, n-C16:1), encoded by Pseudomonas_E_iridis_S13_bc10__testmultiplegenomes.RAST.CDS.4840 or Pseudomonas_E_iridis_S13_bc10__testmultiplegenomes.RAST.CDS.137.
- 1-Acyl-sn-glycero-3-phosphoglycerol (n-C12:0) + H2O -> laurate + Glycerophosphoglycerol + H+ in the cytosol. Lysophospholipase L1 (2-acylglycerophosphoglycerol, n-C12:0), encoded by Pseudomonas_E_iridis_S13_bc10__testmultiplegenomes.RAST.CDS.137 or Pseudomonas_E_iridis_S13_bc10__testmultiplegenomes.RAST.CDS.4840.
- Glycerophosphoglycerol + H2O -> Glycerol 3-phosphate + Glycerol + H+ in the cytosol. Glycerophosphodiester phosphodiesterase (Glycerophosphoglycerol) (EC 3.1.4.46), encoded by Pseudomonas_E_iridis_S13_bc10__testmultiplegenomes.RAST.CDS.636.
- 1-Acyl-sn-glycero-3-phosphoglycerol (n-C14:0) + H2O -> Glycerophosphoglycerol + H+ + tetradecanoate (n-C14:0) in the cytosol. Lysophospholipase L1 (2-acylglycerophosphoglycerol, n-C14:0), encoded by Pseudomonas_E_iridis_S13_bc10__testmultiplegenomes.RAST.CDS.4840 or Pseudomonas_E_iridis_S13_bc10__testmultiplegenomes.RAST.CDS.137.
- 1-Acyl-sn-glycero-3-phosphoglycerol (n-C14:1) + H2O -> Glycerophosphoglycerol + H+ + tetradecenoate (n-C14:1) in the cytosol. Lysophospholipase L1 (2-acylglycerophosphoglycerol, n-C14:1), encoded by Pseudomonas_E_iridis_S13_bc10__testmultiplegenomes.RAST.CDS.4840 or Pseudomonas_E_iridis_S13_bc10__testmultiplegenomes.RAST.CDS.137.
- 1-Acyl-sn-glycero-3-phosphoglycerol (n-C16:0) + H2O -> Glycerophosphoglycerol + H+ + Hexadecanoate (n-C16:0) in the cytosol. Lysophospholipase L1 (2-acylglycerophosphoglycerol, n-C16:0), encoded by Pseudomonas_E_iridis_S13_bc10__testmultiplegenomes.RAST.CDS.4840 or Pseudomonas_E_iridis_S13_bc10__testmultiplegenomes.RAST.CDS.137.
- 1-Acyl-sn-glycero-3-phosphoglycerol (n-C16:1) + H2O -> Glycerophosphoglycerol + H+ + Hexadecenoate (n-C16:1) in the cytosol. Lysophospholipase L1 (2-acylglycerophosphoglycerol, n-C16:1), encoded by Pseudomonas_E_iridis_S13_bc10__testmultiplegenomes.RAST.CDS.137 or Pseudomonas_E_iridis_S13_bc10__testmultiplegenomes.RAST.CDS.4840.
- 1-Acyl-sn-glycero-3-phosphoglycerol (n-C18:0) + H2O -> Glycerophosphoglycerol + H+ + octadecanoate (n-C18:0) in the cytosol. Lysophospholipase L1 (2-acylglycerophosphoglycerol, n-C18:0), encoded by Pseudomonas_E_iridis_S13_bc10__testmultiplegenomes.RAST.CDS.137 or Pseudomonas_E_iridis_S13_bc10__testmultiplegenomes.RAST.CDS.4840.
- 1-Acyl-sn-glycero-3-phosphoglycerol (n-C18:1) + H2O -> Glycerophosphoglycerol + H+ + octadecenoate (n-C18:1) in the cytosol. Lysophospholipase L1 (2-acylglycerophosphoglycerol, n-C18:1), encoded by Pseudomonas_E_iridis_S13_bc10__testmultiplegenomes.RAST.CDS.4840 or Pseudomonas_E_iridis_S13_bc10__testmultiplegenomes.RAST.CDS.137.
- 2-dodecanoyl-sn-glycerol 3-phosphate + H2O -> laurate + Glycerol 3-phosphate + 2 H+ in the cytosol. Lysophospholipase L2 (2-acylglycerophosphotidate, n-C12:0) (EC 3.1.1.5), encoded by Pseudomonas_E_iridis_S13_bc10__testmultiplegenomes.RAST.CDS.137 or Pseudomonas_E_iridis_S13_bc10__testmultiplegenomes.RAST.CDS.4840.
- 2-tetradecanoyl-sn-glycerol 3-phosphate + H2O -> Glycerol 3-phosphate + 2 H+ + tetradecanoate (n-C14:0) in the cytosol. Lysophospholipase L2 (2-acylglycerophosphotidate, n-C14:0) (EC 3.1.1.5), encoded by Pseudomonas_E_iridis_S13_bc10__testmultiplegenomes.RAST.CDS.4840 or Pseudomonas_E_iridis_S13_bc10__testmultiplegenomes.RAST.CDS.137.
- 2-tetradec-7-enoyl-sn-glycerol 3-phosphate + H2O -> Glycerol 3-phosphate + 2 H+ + tetradecenoate (n-C14:1) in the cytosol. Lysophospholipase L2 (2-acylglycerophosphotidate, n-C14:1) (EC 3.1.1.5), encoded by Pseudomonas_E_iridis_S13_bc10__testmultiplegenomes.RAST.CDS.137 or Pseudomonas_E_iridis_S13_bc10__testmultiplegenomes.RAST.CDS.4840.
- 2-hexadecanoyl-sn-glycerol 3-phosphate + H2O -> Glycerol 3-phosphate + 2 H+ + Hexadecanoate (n-C16:0) in the cytosol. Lysophospholipase L2 (2-acylglycerophosphotidate, n-C16:0) (EC 3.1.1.5), encoded by Pseudomonas_E_iridis_S13_bc10__testmultiplegenomes.RAST.CDS.4840 or Pseudomonas_E_iridis_S13_bc10__testmultiplegenomes.RAST.CDS.137.
- 2-hexadec-9-enoyl-sn-glycerol 3-phosphate + H2O -> Glycerol 3-phosphate + 2 H+ + Hexadecenoate (n-C16:1) in the cytosol. Lysophospholipase L2 (2-acylglycerophosphotidate, n-C16:1), encoded by Pseudomonas_E_iridis_S13_bc10__testmultiplegenomes.RAST.CDS.137 or Pseudomonas_E_iridis_S13_bc10__testmultiplegenomes.RAST.CDS.4840.
- 2-octadecanoyl-sn-glycerol 3-phosphate + H2O -> Glycerol 3-phosphate + 2 H+ + octadecanoate (n-C18:0) in the cytosol. Lysophospholipase L2 (2-acylglycerophosphotidate, n-C18:0) (EC 3.1.1.5), encoded by Pseudomonas_E_iridis_S13_bc10__testmultiplegenomes.RAST.CDS.4840 or Pseudomonas_E_iridis_S13_bc10__testmultiplegenomes.RAST.CDS.137.
- 2-octadec-11-enoyl-sn-glycerol 3-phosphate + H2O -> Glycerol 3-phosphate + 2 H+ + octadecenoate (n-C18:1) in the cytosol. Lysophospholipase L2 (2-acylglycerophosphotidate, n-C18:1), encoded by Pseudomonas_E_iridis_S13_bc10__testmultiplegenomes.RAST.CDS.4840 or Pseudomonas_E_iridis_S13_bc10__testmultiplegenomes.RAST.CDS.137.
- 2-Acyl-sn-glycero-3-phosphoethanolamine (n-C12:0) + H2O -> laurate + sn-Glycero-3-phosphoethanolamine + H+ in the cytosol. Lysophospholipase L2 (2-acylglycerophosphoethanolamine, n-C12:0), encoded by Pseudomonas_E_iridis_S13_bc10__testmultiplegenomes.RAST.CDS.137 or Pseudomonas_E_iridis_S13_bc10__testmultiplegenomes.RAST.CDS.4840.
- 2-Acyl-sn-glycero-3-phosphoethanolamine (n-C14:0) + H2O -> sn-Glycero-3-phosphoethanolamine + H+ + tetradecanoate (n-C14:0) in the cytosol. Lysophospholipase L2 (2-acylglycerophosphoethanolamine, n-C14:0), encoded by Pseudomonas_E_iridis_S13_bc10__testmultiplegenomes.RAST.CDS.4840 or Pseudomonas_E_iridis_S13_bc10__testmultiplegenomes.RAST.CDS.137.
- 2-Acyl-sn-glycero-3-phosphoethanolamine (n-C14:1) + H2O -> sn-Glycero-3-phosphoethanolamine + H+ + tetradecenoate (n-C14:1) in the cytosol. Lysophospholipase L2 (2-acylglycerophosphoethanolamine, n-C14:1), encoded by Pseudomonas_E_iridis_S13_bc10__testmultiplegenomes.RAST.CDS.4840 or Pseudomonas_E_iridis_S13_bc10__testmultiplegenomes.RAST.CDS.137.
- 2-Acyl-sn-glycero-3-phosphoethanolamine (n-C16:0) + H2O -> sn-Glycero-3-phosphoethanolamine + H+ + Hexadecanoate (n-C16:0) in the cytosol. Lysophospholipase L2 (2-acylglycerophosphoethanolamine, n-C16:0) (EC 3.1.1.5), encoded by Pseudomonas_E_iridis_S13_bc10__testmultiplegenomes.RAST.CDS.137 or Pseudomonas_E_iridis_S13_bc10__testmultiplegenomes.RAST.CDS.4840.
- 2-Acyl-sn-glycero-3-phosphoethanolamine (n-C16:1) + H2O -> sn-Glycero-3-phosphoethanolamine + H+ + Hexadecenoate (n-C16:1) in the cytosol. Lysophospholipase L2 (2-acylglycerophosphoethanolamine, n-C16:1), encoded by Pseudomonas_E_iridis_S13_bc10__testmultiplegenomes.RAST.CDS.4840 or Pseudomonas_E_iridis_S13_bc10__testmultiplegenomes.RAST.CDS.137.
- 2-Acyl-sn-glycero-3-phosphoethanolamine (n-C18:0) + H2O -> sn-Glycero-3-phosphoethanolamine + H+ + octadecanoate (n-C18:0) in the cytosol. Lysophospholipase L2 (2-acylglycerophosphoethanolamine, n-C18:0) (EC 3.1.1.5), encoded by Pseudomonas_E_iridis_S13_bc10__testmultiplegenomes.RAST.CDS.4840 or Pseudomonas_E_iridis_S13_bc10__testmultiplegenomes.RAST.CDS.137.
- 2-Acyl-sn-glycero-3-phosphoethanolamine (n-C18:1) + H2O -> sn-Glycero-3-phosphoethanolamine + H+ + octadecenoate (n-C18:1) in the cytosol. Lysophospholipase L2 (2-acylglycerophosphoethanolamine, n-C18:1), encoded by Pseudomonas_E_iridis_S13_bc10__testmultiplegenomes.RAST.CDS.137 or Pseudomonas_E_iridis_S13_bc10__testmultiplegenomes.RAST.CDS.4840.
- 2-Acyl-sn-glycero-3-phosphoglycerol (n-C12:0) + H2O -> laurate + Glycerophosphoglycerol + H+ in the cytosol. Lysophospholipase L2 (2-acylglycerophosphoglycerol, n-C12:0), encoded by Pseudomonas_E_iridis_S13_bc10__testmultiplegenomes.RAST.CDS.137 or Pseudomonas_E_iridis_S13_bc10__testmultiplegenomes.RAST.CDS.4840.
- 2-Acyl-sn-glycero-3-phosphoglycerol (n-C14:0) + H2O -> Glycerophosphoglycerol + H+ + tetradecanoate (n-C14:0) in the cytosol. Lysophospholipase L2 (2-acylglycerophosphoglycerol, n-C14:0), encoded by Pseudomonas_E_iridis_S13_bc10__testmultiplegenomes.RAST.CDS.137 or Pseudomonas_E_iridis_S13_bc10__testmultiplegenomes.RAST.CDS.4840.
- 2-Acyl-sn-glycero-3-phosphoglycerol (n-C14:1) + H2O -> Glycerophosphoglycerol + H+ + tetradecenoate (n-C14:1) in the cytosol. Lysophospholipase L2 (2-acylglycerophosphoglycerol, n-C14:1), encoded by Pseudomonas_E_iridis_S13_bc10__testmultiplegenomes.RAST.CDS.4840 or Pseudomonas_E_iridis_S13_bc10__testmultiplegenomes.RAST.CDS.137.
- 2-Acyl-sn-glycero-3-phosphoglycerol (n-C16:0) + H2O -> Glycerophosphoglycerol + H+ + Hexadecanoate (n-C16:0) in the cytosol. Lysophospholipase L2 (2-acylglycerophosphoglycerol, n-C16:0), encoded by Pseudomonas_E_iridis_S13_bc10__testmultiplegenomes.RAST.CDS.137 or Pseudomonas_E_iridis_S13_bc10__testmultiplegenomes.RAST.CDS.4840.
- 2-Acyl-sn-glycero-3-phosphoglycerol (n-C16:1) + H2O -> Glycerophosphoglycerol + H+ + Hexadecenoate (n-C16:1) in the cytosol. Lysophospholipase L2 (2-acylglycerophosphoglycerol, n-C16:1), encoded by Pseudomonas_E_iridis_S13_bc10__testmultiplegenomes.RAST.CDS.4840 or Pseudomonas_E_iridis_S13_bc10__testmultiplegenomes.RAST.CDS.137.
- 2-Acyl-sn-glycero-3-phosphoglycerol (n-C18:0) + H2O -> Glycerophosphoglycerol + H+ + octadecanoate (n-C18:0) in the cytosol. Lysophospholipase L2 (2-acylglycerophosphoglycerol, n-C18:0), encoded by Pseudomonas_E_iridis_S13_bc10__testmultiplegenomes.RAST.CDS.137 or Pseudomonas_E_iridis_S13_bc10__testmultiplegenomes.RAST.CDS.4840.
- 2-Acyl-sn-glycero-3-phosphoglycerol (n-C18:1) + H2O -> Glycerophosphoglycerol + H+ + octadecenoate (n-C18:1) in the cytosol. Lysophospholipase L2 (2-acylglycerophosphoglycerol, n-C18:1), encoded by Pseudomonas_E_iridis_S13_bc10__testmultiplegenomes.RAST.CDS.137 or Pseudomonas_E_iridis_S13_bc10__testmultiplegenomes.RAST.CDS.4840.
- Acetoacetyl-ACP + CO2 + CoA -> Acetyl-CoA + H+ + Malonyl-[acyl-carrier protein] in the cytosol. Malonyl-ACP synthase, encoded by Pseudomonas_E_iridis_S13_bc10__testmultiplegenomes.RAST.CDS.2927.